A KEGG organism pathway
Organism: Aureimonas sp. OT7 (Prokaryotes > Bacteria > Alphaproteobacteria > Aureimonas)
Projected from a reference pathway through KEGG orthologs, so not all of it need apply to this organism.

## Reactions
* D-Glucose 1-phosphate => dTDP-glucose. dTTP + D-Glucose 1-phosphate <=> Diphosphate + dTDP-glucose (R02328, EC 2.7.7.24). Catalysed by glucose-1-phosphate thymidylyltransferase: rfbA (IGS74_02165).
* dTDP-glucose => dTDP-4-oxo-6-deoxy-D-glucose. dTDP-glucose <=> dTDP-4-oxo-6-deoxy-D-glucose + H2O (R06513, EC 4.2.1.46). Catalysed by dTDP-glucose 4,6-dehydratase: rfbB (IGS74_02175).

This pathway is Acarbose and validamycin biosynthesis - Aureimonas sp. OT7.
KEGG pathway aala00525
Class: Metabolism > Biosynthesis of other secondary metabolites
